Anaplerotic Reactions in Achromobacter xylosoxidans
Subsystem of Achromobacter xylosoxidans GCA_001299115.1 (cristalzucsd/Achromobacter_xylosoxidans), a genome-scale metabolic model of Achromobacter xylosoxidans. It holds 8 reactions and 12 genes.
The model file names no subsystems; reactions are grouped by the subsystem or pathway that their identifiers have in BiGG, VMH, KEGG or MetaCyc, so a group may be only a fragment of its pathway.

reaction | equation | compartment | EC | gene rule | PMID
Inorganic triphosphatase | Inorganic triphosphate + H2O -> H+ + Phosphate + Diphosphate | cytoplasm | 3.6.1.25 | G_CUI73597__46__1 or G_CUI82148__46__1 | -
Inorganic diphosphatase | Diphosphate + H2O -> H+ + 2 Phosphate | cytoplasm | 3.6.1.1 | G_CUJ16051__46__1 | -
Isocitrate lyase | Isocitrate -> Glyoxylate + Succinate | cytoplasm | 4.1.3.1 | G_CUJ52602__46__1 | -
Malate synthase | Acetyl-CoA + Glyoxylate + H2O -> H+ + L-Malate + CoA | cytoplasm | 2.3.3.9 | G_CUJ28960__46__1 | -
Malic enzyme (NAD) | NAD+ + L-Malate -> Pyruvate + NADH + CO2 | cytoplasm | 1.1.1.38, 1.1.1.39 | G_CUJ08529__46__1 or G_CUI89523__46__1 | -
Malic enzyme (NADP) | L-Malate + NADP+ -> NADPH + Pyruvate + CO2 | cytoplasm | 1.1.1.40 | G_CUJ08290__46__1 or G_CUI69653__46__1 or G_CUI65592__46__1 | -
Phosphoenolpyruvate carboxykinase | ATP + Oxaloacetate -> Phosphoenolpyruvate + ADP + CO2 | cytoplasm | 4.1.1.49 | G_CUJ66556__46__1 | -
Phosphoenolpyruvate carboxylase | Phosphoenolpyruvate + H2O + CO2 -> H+ + Phosphate + Oxaloacetate | cytoplasm | 4.1.1.31 | G_CUJ71897__46__1 | -

Genes: G_CUJ66556__46__1, G_CUJ08529__46__1, G_CUI89523__46__1, G_CUJ71897__46__1, G_CUJ28960__46__1, G_CUJ08290__46__1, G_CUI69653__46__1, G_CUI65592__46__1, G_CUI73597__46__1, G_CUI82148__46__1, G_CUJ16051__46__1, G_CUJ52602__46__1